Pathway: Nitrogen cycle - Musicola paradisiaca
KEGG pathway dda01310
Organism: Musicola paradisiaca (Prokaryotes > Bacteria > Enterobacteria > Musicola)
The steps and any description are KEGG's general ones. This genome's genes are matched to them by orthology.
Class: Pathway map

[Assimilatory nitrate reduction, nitrate => ammonia (module M00531, complete in this genome)]
1) Nitrate => Nitrite. Nitrite + Acceptor + H2O <=> Nitrate + Reduced acceptor (R00798, EC 1.7.99.-). Catalysed by nitrate reductase / nitrite oxidoreductase, alpha subunit: Dd703_1771; nitrate reductase / nitrite oxidoreductase, beta subunit: Dd703_1772; assimilatory nitrate reductase catalytic subunit: Dd703_2493; nitrate reductase gamma subunit: Dd703_1774.
2) Nitrite => Ammonia. Ammonia + 3 NAD+ + 2 H2O <=> Nitrite + 3 NADH + 3 H+ (R00787, EC 1.7.1.4). Catalysed by nitrite reductase [NAD(P)H]: Dd703_2494. Alternatively: Ammonia + 3 NADP+ + 2 H2O <=> Nitrite + 3 NADPH + 3 H+ (R00789, EC 1.7.1.4). Catalysed by nitrite reductase [NAD(P)H]: Dd703_2494.

[Further reactions]
- Nitrogen => Ammonia. 16 ATP + Nitrogen + 8 Reduced ferredoxin + 8 H+ + 16 H2O <=> 16 Orthophosphate + 16 ADP + 8 Oxidized ferredoxin + 2 Ammonia + Hydrogen (R05185, EC 1.18.6.1). Catalysed by nitrogenase delta subunit: Dd703_2612; nitrogenase molybdenum-iron protein alpha chain: Dd703_0492, Dd703_2611; nitrogenase iron protein NifH: Dd703_0491, Dd703_2610; nitrogenase molybdenum-iron protein beta chain: Dd703_0493, Dd703_2613.
- Nitrate => Nitrite. Nitrate + Hydroquinone <=> Nitrite + Quinone + H2O (R09497, EC 1.7.5.1). Catalysed by nitrate reductase / nitrite oxidoreductase, alpha subunit: Dd703_1771; nitrate reductase / nitrite oxidoreductase, beta subunit: Dd703_1772; nitrate reductase gamma subunit: Dd703_1774.

[Modules complete in this genome]
- Assimilatory nitrate reduction, nitrate => ammonia (M00531)
- Nitrogen fixation, nitrogen => ammonia (M00175)
